AGORA2 Bacteroides vulgatus ERR1022458: Citric acid cycle
Organism: Bacteroides vulgatus ERR1022458
16 reactions and 14 genes.

1. aconitase (half-reaction A, Citrate hydro-lyase), EC 4.2.1.3
   Citrate <-> cis-Aconitate + Water  (cytosol)
   Genes: unknown gene and ERR1022458.contigs.RAST.CDS.1017
   MetaNetX MNXR443

2. aconitase (half-reaction B, Isocitrate hydro-lyase), EC 4.2.1.3
   cis-Aconitate + Water <-> Isocitrate  (cytosol)
   Genes: ERR1022458.contigs.RAST.CDS.1017 and unknown gene
   MetaNetX MNXR30609

3. isocitrate dehydrogenase NAD, EC 1.1.1.41
   Isocitrate + Nicotinamide adenine dinucleotide <-> 2-Oxoglutarate + Carbon dioxide + Nicotinamide adenine dinucleotide - reduced  (cytosol)
   MetaNetX MNXR31728

4. isocitrate dehydrogenase (NADP), EC 1.1.1.42
   Isocitrate + Nicotinamide adenine dinucleotide phosphate <-> 2-Oxoglutarate + Carbon dioxide + Nicotinamide adenine dinucleotide phosphate - reduced  (cytosol)

5. 2-oxoglutarate synthase (rev), EC 1.2.7.3
   Carbon dioxide + Reduced ferredoxin + Succinyl-CoA <-> 2-Oxoglutarate + Coenzyme A + Oxidized ferredoxin + proton  (cytosol)
   Genes: (ERR1022458.contigs.RAST.CDS.1446 or ERR1022458.contigs.RAST.CDS.3152) or ERR1022458.contigs.RAST.CDS.1449 or (ERR1022458.contigs.RAST.CDS.1448 or ERR1022458.contigs.RAST.CDS.3151) or ERR1022458.contigs.RAST.CDS.1445
   MetaNetX MNXR84838

6. Oxaloacetate synthase, reversible, EC 2.3.3.1, 2.3.3.3, 4.1.3.7
   Citrate + Coenzyme A + proton <-> Acetyl-CoA + Water + Oxaloacetate  (cytosol)
   Genes: ERR1022458.contigs.RAST.CDS.1019
   MetaNetX MNXR1298

7. Malate Dehydrogenase, EC 1.1.1.299, 1.1.1.37
   L-malate + Nicotinamide adenine dinucleotide <-> proton + Nicotinamide adenine dinucleotide - reduced + Oxaloacetate  (cytosol)
   Genes: ERR1022458.contigs.RAST.CDS.3757 or ERR1022458.contigs.RAST.CDS.4225
   Rhea 21435; KEGG R00342; MetaNetX MNXR101439

8. phosphoenolpyruvate carboxykinase, EC 4.1.1.49
   ATP + Oxaloacetate <-> ADP + Carbon dioxide + Phosphoenolpyruvate  (cytosol)
   Genes: ERR1022458.contigs.RAST.CDS.3149
   MetaNetX MNXR4383

9. succinate dehyrdogenase, EC 1.3.99.1
   Flavin adenine dinucleotide reduced + Ubiquinone-8 <-> Flavin adenine dinucleotide oxidized + Ubiquinol-8  (cytosol)
   Genes: ERR1022458.contigs.RAST.CDS.556 and ERR1022458.contigs.RAST.CDS.557
   MetaNetX MNXR84240

10. fumarate reductase, EC 1.3.99.1
   Fumarate + Menaquinol 8 -> Menaquinone 8 + Succinate  (cytosol)
   Genes: ERR1022458.contigs.RAST.CDS.556 or (ERR1022458.contigs.RAST.CDS.556 and ERR1022458.contigs.RAST.CDS.557)
   MetaNetX MNXR26704

11. succinate dehydrogenase, EC 1.3.5.2
   Flavin adenine dinucleotide oxidized + Succinate <-> Flavin adenine dinucleotide reduced + Fumarate  (cytosol)
   Genes: unknown gene and ERR1022458.contigs.RAST.CDS.556 and ERR1022458.contigs.RAST.CDS.557
   MetaNetX MNXR82874

12. fumarate reductase, EC 1.3.99.1
   2-Demethylmenaquinol 8 + Fumarate -> 2-Demethylmenaquinone 8 + Succinate  (cytosol)
   Genes: ERR1022458.contigs.RAST.CDS.556 or (ERR1022458.contigs.RAST.CDS.557 and ERR1022458.contigs.RAST.CDS.556)
   MetaNetX MNXR69006

13. succinate dehydrogenase (irreversible), EC 1.3.5.2
   Ubiquinone-8 + Succinate -> Fumarate + Ubiquinol-8  (cytosol)
   Genes: ERR1022458.contigs.RAST.CDS.556 or (ERR1022458.contigs.RAST.CDS.556 and ERR1022458.contigs.RAST.CDS.557)
   MetaNetX MNXR69008

14. fumarate reductase, EC 1.3.99.1
   Fumarate + Ubiquinol-8 -> Ubiquinone-8 + Succinate  (cytosol)

15. succinyl-CoA synthetase (ADP-forming), EC 6.2.1.5
   ATP + Coenzyme A + Succinate <-> ADP + hydrogenphosphate + Succinyl-CoA  (cytosol)
   MetaNetX MNXR4958

16. Fumarase, EC 4.2.1.2
   Fumarate + Water <-> L-malate  (cytosol)
   Genes: ERR1022458.contigs.RAST.CDS.3218
   Rhea 12463; KEGG R01082; MetaNetX MNXR99705